CoA synthesis in Holdemania filiformis VPI J1-31B-1, DSM 12042
Subsystem of AGORA 1.03 Holdemania filiformis VPI J1-31B-1, DSM 12042, a genome-scale metabolic model of Holdemania filiformis VPI J1-31B-1, DSM 12042. It holds 7 reactions and 3 genes.

1. acyl-carrier protein synthase, EC 2.7.8.7
   apoprotein + CoA → acyl carrier protein + H+ + adenosine 3,5-bismonophosphate(4-)  (cytosol)

2. Pantothenate Kinase, EC 2.7.1.33
   ATP + (R)-Pantothenate → D-4-Phosphopantothenate + ADP + H+  (cytosol)
   Genes: 545696.5.peg.3489

3. Phosphopantothenate-Cysteine Ligase, EC 6.3.2, 6.3.2.5
   D-4-Phosphopantothenate + ATP + L-cysteine → N-((R)-4-Phosphopantothenoyl)-L-cysteine + AMP + H+ + Diphosphate  (cytosol)
   Genes: 545696.5.peg.3490

4. Phosphopantothenoylcysteine Decarboxylase, EC 4.1.1.36
   N-((R)-4-Phosphopantothenoyl)-L-cysteine + H+ → CO2 + Pantetheine 4-phosphate  (cytosol)
   Genes: 545696.5.peg.3490

5. Phosphopantetheine Adenylyltransferase (Ec 2.7.7.3)
   ATP + H+ + Pantetheine 4-phosphate → Dephospho-CoA + Diphosphate  (cytosol)
   Genes: 545696.5.peg.1449

6. Dephospho Coenzyme A Kinase, EC 2.7.1.24
   ATP + Dephospho-CoA → ADP + CoA + H+  (cytosol)

7. (R)-4-Phosphopantothenate:L-Cysteine Ligase Ec:6.3.2.5
   D-4-Phosphopantothenate + CTP + L-cysteine → N-((R)-4-Phosphopantothenoyl)-L-cysteine + CMP + H+ + Diphosphate  (cytosol)
   Genes: 545696.5.peg.3490

Genes: 545696.5.peg.3489, 545696.5.peg.3490, 545696.5.peg.1449